Fluorobenzoate degradation in Escherichia coli 2749250
Subsystem of AGORA2 Escherichia coli 2749250, a genome-scale metabolic model of Escherichia coli 2749250, version 2.01. It holds 3 reactions and 1 gene.

1. 3-fluorocyclohexadiene-cis,cis-1,2-diol-1-carboxylate:NAD+oxidoreductase (decarboxylating) (3FCHDCOR)
   3-Fluorocyclohexadiene-cis,cis-1,2-diol-1-carboxylate + NAD+ -> 3-Fluorocatechol + CO2 + NADH  (cytosol)
   Genes: WP_000347664.1

2. 4-fluorocyclohexadiene-cis,cis-1,2-diol-1-carboxylate:NAD+oxidoreductase (decarboxylating) (4FCHDCOR)
   4-Fluorocyclohexadiene-cis,cis-1,2-diol-1-carboxylate + NAD+ <-> 4-Fluorocatechol + CO2 + NADH  (cytosol)
   Genes: WP_000347664.1

3. 5-Fluorocyclohexadiene-cis,cis-1,2-diol-1-carboxylate:NAD+oxidoreductase (decarboxylating) (5FCHDCOR)
   5-Fluorocyclohexadiene-cis,cis-1,2-diol-1-carboxylate + NAD+ <-> 4-Fluorocatechol + CO2 + NADH  (cytosol)
   Genes: WP_000347664.1